Clostridium_sp_L2_50_kbase_refined (hzauzqy/Exogenous-Nutrients): genome-scale metabolic model of an organism or community that the file does not name
File Clostridium_sp_L2_50_kbase_refined.xml in the GitHub repository hzauzqy/Exogenous-Nutrients.

The model has 861 reactions, 853 metabolites and 572 genes. Metabolites by compartment: cytosol 775, extracellular space 78.

Subsystems (reactions, genes):
- Glycerophospholipid metabolism: 110, 15
- Exchange/demand reaction: 86, 106
- Transport, extracellular: 82, 76
- Fatty acid synthesis: 59, 12
- Cell wall biosynthesis: 38, 29
- Nucleotide interconversion: 37, 26
- Glycolysis/gluconeogenesis: 24, 19
- Folate metabolism: 20, 16
- NAD metabolism: 20, 14
- Methionine and cysteine metabolism: 18, 20
- Peptide metabolism: 18, 2
- Pyrimidine synthesis: 18, 11
- Valine, leucine, and isoleucine metabolism: 17, 16
- Ubiquinone and other terpenoid-quinone biosynthesis: 16, 0
- Pyruvate metabolism: 14, 21
- Terpenoid backbone biosynthesis: 14, 8
- Purine synthesis: 12, 13
- Starch and sucrose metabolism: 12, 9
- CoA synthesis: 11, 7
- Glycine, serine, alanine, and threonine metabolism: 11, 11
- Histidine metabolism: 11, 11
- Phenylalanine metabolism: 11, 11
- Tryptophan metabolism: 10, 12
- Arginine and proline metabolism: 10, 11
- Pyrimidine catabolism: 10, 5
- Butanoate metabolism: 9, 5
- Fatty acid oxidation: 9, 7
- Vitamin B2 metabolism: 9, 9
- Glutamate metabolism: 8, 12
- Aminosugar metabolism: 8, 11
- Thiamine metabolism: 8, 6
- Pentose phosphate pathway: 8, 8
- Lysine metabolism: 7, 5
- Vitamin B12 metabolism: 7, 2
- Citric acid cycle: 7, 7
- Purine catabolism: 7, 3
- Vitamin B6 metabolism: 6, 5
- Alanine and aspartate metabolism: 6, 7
- Reactions with no subsystem: 6, 10
- Propanoate metabolism: 5, 11
- Urea cycle: 5, 11
- Galactose metabolism: 5, 6
- Unassigned: 5, 5
- Tyrosine metabolism: 4, 5
- Beta-alanine metabolism: 4, 2
- Nucleotide salvage pathway: 4, 3
- Plant polysaccharide degradation: 4, 2
- Glyoxylate and dicarboxylate metabolism: 4, 6
- Biotin metabolism: 3, 1
- Cholesterol metabolism: 3, 3
- Fructose and mannose metabolism: 3, 3
- Nucleotide sugar metabolism: 2, 4
- Lipopolysaccharide biosynthesis: 2, 2
- Histone phosphorylation: 2, 2
- Glutathione metabolism: 1, 2
- Benzoate degradation: 1, 4
- Tetrahydrobiopterin metabolism: 1, 1
- Nitrogen metabolism: 1, 1
- Biosynthesis of siderophore group nonribosomal peptides: 1, 1
- Oxidative phosphorylation: 1, 1
- Others: 1, 1
- ROS detoxification: 1, 1
- Sulfur metabolism: 1, 0
- Pentose and glucuronate interconversions: 1, 1
- CoA catabolism: 1, 1
- G: 1, 0